82135.15 (emmamglass/ProbioticsAndWomensHealth): Amino sugar and nucleotide sugar metabolism
Organism: Fannyhessea vaginae
12 reactions and 11 genes.
The model file names no subsystems; reactions are grouped by the subsystem or pathway that their identifiers have in BiGG, VMH, KEGG or MetaCyc, so a group may be only a fragment of its pathway.
The model names genes by KEGG entries, such as gba:J421_3609. These are probably homologs, not this organism's own genes.

1. Atp:D-Glucosamine 6-Phosphotransferase, EC 2.7.1.1, 2.7.1.8
   GLUM + ATP <=> D-Glucosamine phosphate + ADP + H+  (cytosol)
   Genes: gba:J421_3609

2. Phosphoglucosamine Mutase, EC 5.4.2.10
   D-Glucosamine phosphate <=> D-Glucosamine1-phosphate  (cytosol)
   Genes: ols:Olsu_0162

3. Glucosamine-1-Phosphate N-Acetyltransferase, EC 2.3.1.157
   Acetyl-CoA + D-Glucosamine1-phosphate => CoA + H+ + N-Acetyl-D-glucosamine1-phosphate  (cytosol)
   Genes: olo:ADJ70_03180

4. Udp-N-Acetylglucosamine Diphosphorylase, EC 2.7.7.23
   N-Acetyl-D-glucosamine1-phosphate + UTP <=> PPi + UDP-N-acetylglucosamine  (cytosol)
   Genes: olo:ADJ70_03180

5. Phosphoenolpyruvate:Udp-N-Acetyl-D-Glucosamine 1-Carboxyvinyl-Transferase, EC 2.5.1.7
   UDP-N-acetylglucosamine + Phosphoenolpyruvate => UDP-N-acetylglucosamine enolpyruvate + Phosphate  (cytosol)
   Genes: ols:Olsu_0140

6. UDP-N-acetylmuramate:NADP+ oxidoreductase, EC 1.1.1.158, 1.3.1.98
   NADP + UDP-MurNAc <=> UDP-N-acetylglucosamine enolpyruvate + NADPH + H+  (cytosol)
   Genes: apv:Apar_0355

7. UDP-N-acetylmuramate:NADP+ oxidoreductase, EC 1.1.1.158, 1.3.1.98
   UDP-MurNAc + NAD <=> NADH + H+ + UDP-N-acetylglucosamine enolpyruvate  (cytosol)
   Genes: apv:Apar_0355

8. N-Acetyl-D-glucosamine-6-phosphate amidohydrolase, EC 3.5.1.25
   H2O + N-Acetyl-D-glucosamine 6-phosphate <=> Acetate + D-Glucosamine phosphate  (cytosol)
   Genes: ols:Olsu_0539

9. D-Glucosamine-6-Phosphate Aminohydrolase (Ketol Isomerizing), EC 3.5.99.6
   H2O + D-Glucosamine phosphate <=> NH3 + 6-O-phosphonato-beta-D-fructofuranose  (cytosol)
   Genes: caer:CSV91_09625

10. Protein-N(pai)-phosphohistidine:sugar N(pai)-phosphotransferase, EC 2.7.1.69
   N-Acetylmuramate + Protein N-pros-phosphohistidine <=> Protein histidine + 2-acetamido-3-O-[(1R)-1-carboxylatoethyl]-2-deoxy-6-O-phosphonato-beta-D-glucopyranose  (cytosol)
   Genes: lcr:LCRIS_01841

11. N-Acetylmuramate 6-Phosphate Hydro-Lyase (N-Acetyl-D-Glucosamine 6-Phosphate Forming), EC 4.2.1.126
   2-acetamido-3-O-[(1R)-1-carboxylatoethyl]-2-deoxy-6-O-phosphonato-beta-D-glucopyranose + H2O <=> D-Lactate + N-Acetyl-D-glucosamine 6-phosphate  (cytosol)
   Genes: pcat:Pcatena_11810 or fpa:FPR_17450

12. chitobiose N-acetylglucosaminohydrolase, EC 3.2.1.52
   Chitobiose + H2O <=> 2 N-Acetyl-beta-D-glucosamine  (cytosol)
   Genes: lby:Lbys_2580